AGORA2 Enterococcus faecium HF50203: Fructose and mannose metabolism
Organism: Enterococcus faecium HF50203
9 reactions and 9 genes.

- D-Fructose 1-phosphate ⇌ Dihydroxyacetone phosphate + D-Glyceraldehyde in the cytosol. D-Fructose 1-Phosphate D-Glyceraldehyde-3-Phosphate-Lyase (EC 4.1.2.13), encoded by SS9_RS04775 or SS9_RS07190.
- ATP + D-Mannose → ADP + proton + D-Mannose 6-phosphate in the cytosol. Hexokinase (D-Mannose:ATP) (EC 2.7.1.1, 2.7.1.7), no gene assigned.
- D-Mannose 6-phosphate ⇌ D-Fructose 6-phosphate in the cytosol. Mannose-6-Phosphate Isomerase (EC 5.3.1.8), encoded by SS9_RS06425 or SS9_RS08900.
- D-Fructose 6-phosphate + hydrogenphosphate → Acetyl phosphate + D-Erythrose 4-phosphate + Water in the cytosol. D-Fructose-6-phosphate D-erythrose-4-phosphate-lyase (EC 4.1.2.22), encoded by SS9_RS12225.
- D-Mannitol 1-phosphate + Nicotinamide adenine dinucleotide ⇌ D-Fructose 6-phosphate + proton + Nicotinamide adenine dinucleotide - reduced in the cytosol. mannitol-1-phosphate 5-dehydrogenase (EC 1.1.1.17), encoded by SS9_RS06465.
- Nicotinamide adenine dinucleotide + D-Sorbitol 6-phosphate ⇌ D-Fructose 6-phosphate + proton + Nicotinamide adenine dinucleotide - reduced in the cytosol. sorbitol-6-phosphate dehydrogenase (EC 1.1.1.140), encoded by SS9_RS11505.
- D-Mannose 1-phosphate ⇌ D-Mannose 6-phosphate in the cytosol. Phosphomannomutase (EC 5.4.2.8), encoded by SS9_RS14905.
- ATP + D-Fructose → ADP + D-Fructose 6-phosphate + proton in the cytosol. Hexokinase (D-Fructose:ATP) (EC 2.7.1.1, 2.7.1.4), no gene assigned.
- Water + mannotriose (beta-1,4) ⇌ D-Galactose + Melibiose in the cytosol. Alpha-galactosidase (EC 3.2.1.22), encoded by SS9_RS11885.